CS_bin_15_pep (JianfengLiu1/Biohydrogen_GEMs_iMeta): Transport, extracellular
Organism: an organism or community that the file does not name
16 reactions and 7 genes.
The model file names no subsystems; reactions are grouped by the subsystem or pathway that their identifiers have in BiGG, VMH, KEGG or MetaCyc, so a group may be only a fragment of its pathway.

1. Acetaldehyde reversible transport (ACALDt)
   Acetaldehyde [extracellular space] ⇌ Acetaldehyde [cytosol]
   Genes: none (spontaneous)

2. Benzoate transport (diffusion) (BZt)
   Benzoate [extracellular space] ⇌ Benzoate [cytosol]
   Genes: none (spontaneous)

3. CO2 transporter via diffusion (CO2t)
   CO2 [extracellular space] ⇌ CO2 [cytosol]
   Genes: none (spontaneous)

4. Iron  II  transport (FE2t)
   Fe2+ [extracellular space] → Fe2+ [cytosol]
   Genes: CS_bin_15_GM000378 or CS_bin_15_GM001879

5. D-glucose transport in via proton symport (GLCt2)
   D-Glucose [extracellular space] + H+ [extracellular space] → D-Glucose [cytosol] + H+ [cytosol]
   Genes: CS_bin_15_GM001818

6. Guanine transport (GUAt)
   Guanine [extracellular space] ⇌ Guanine [cytosol]
   Genes: CS_bin_15_GM001791

7. H2O transport via diffusion (H2Ot)
   H2O [extracellular space] ⇌ H2O [cytosol]
   Genes: none (spontaneous)

8. Potassium reversible transport  via proton symport (Kt2r)
   H+ [extracellular space] + Potassium [extracellular space] → H+ [cytosol] + Potassium [cytosol]
   Genes: CS_bin_15_GM000066

9. Sodium transport (uniport) (NAt)
   Sodium [extracellular space] → Sodium [cytosol]
   Genes: CS_bin_15_GM000052

10. Putrescine/ornithine antiporter (PTRCORNt7)
   Ornithine [cytosol] + Putrescine [extracellular space] ⇌ Ornithine [extracellular space] + Putrescine [cytosol]
   Genes: CS_bin_15_GM000794

11. Spermidine transport in via proton antiport (SPMDt3i)
   H+ [extracellular space] + Spermidine [cytosol] → H+ [cytosol] + Spermidine [extracellular space]

12. Thiamine transport in via proton symport (THMt2)
   H+ [extracellular space] + Thiamin [extracellular space] → H+ [cytosol] + Thiamin [cytosol]

13. Thymine reversible transport via facilated diffusion (THYMt)
   Thymine [extracellular space] ⇌ Thymine [cytosol]
   Genes: CS_bin_15_GM001791

14. Uracil transport via facilated diffusion (URAt)
   Uracil [extracellular space] ⇌ Uracil [cytosol]
   Genes: CS_bin_15_GM001791

Boundary reactions, cytosol, both ways: N-Acetyl-L-glutamate; Phenylacetaldehyde.

Genes: CS_bin_15_GM000378, CS_bin_15_GM001879, CS_bin_15_GM001818, CS_bin_15_GM001791, CS_bin_15_GM000066, CS_bin_15_GM000052, CS_bin_15_GM000794